# Cardiolipin Biosynthesis CL(18:1(9Z)/18:0/18:4(6Z,9Z,12Z,15Z)/22:6(4Z,7Z,10Z,13Z,16Z,19Z)) (SMP0291930)

Organism: Mus musculus
Category: Metabolite Pathway / Metabolic

## Reactions among these elements
1. Dihydroxyacetone phosphate + NADH => Glycerol 3-phosphate + NAD; catalyst: Glycerol-3-phosphate dehydrogenase [NAD(+)], cytoplasmic (Gpd1)
2. Oleoyl-CoA + Glycerol 3-phosphate => Coenzyme A + LysoPA(18:1(9Z)/0:0); catalyst: Glycerol-3-phosphate acyltransferase (Gpam), glycerol-3-phosphate acyltransferase
3. LysoPA(18:1(9Z)/0:0) + Stearoyl-CoA => PA(18:1(9Z)/18:0) + Coenzyme A; catalyst: 1-Acyl-sn-glycerol-3-phosphate acyltransferase epsilon (Agpat5)
4. Cytidine triphosphate + PA(18:1(9Z)/18:0) => Pyrophosphate + CDP-DG(18:1(9Z)/18:0); catalyst: Phosphatidate cytidylyltransferase 2 (Cds2)
5. CDP-DG(18:1(9Z)/18:0) + Glycerol 3-phosphate => PGP(18:1(9Z)/18:0) + Cytidine monophosphate; catalyst: CDP-diacylglycerol--glycerol-3-phosphate 3-phosphatidyltransferase, mitochondrial (Pgs1)

## Proteins
Glycerol-3-phosphate dehydrogenase [NAD(+)], cytoplasmic (Gpd1, P13707); Glycerol-3-phosphate dehydrogenase [NAD(+)], cytoplasmic (Gpd1, Q5DTS5); 1-Acyl-sn-glycerol-3-phosphate acyltransferase epsilon (Agpat5, Q9D1E8); 1-acyl-sn-glycerol-3-phosphate acyltransferase epsilon (Agpat5, Q8CGN6); Phosphatidate cytidylyltransferase 2 (Cds2, Q99L43); Phosphatidate cytidylyltransferase 2 (Cds2, Q6NSU1); CDP-diacylglycerol--glycerol-3-phosphate 3-phosphatidyltransferase, mitochondrial (Pgs1, Q8BHF7); CDP-diacylglycerol--glycerol-3-phosphate 3-phosphatidyltransferase, mitochondrial (Pgs1, Q8R4R7); Phosphatidylglycerophosphatase and protein-tyrosine phosphatase 1 (Ptpmt1, Q66GT5); Phosphatidylglycerophosphatase and protein-tyrosine phosphatase 1 (Ptpmt1, Q9D622); Glycerol-3-phosphate acyltransferase; Cardiolipin synthase

## Genes in the diagram
Gpam, Crls1

## Metabolites
CDP-DG(18:1(9Z)/18:0); Coenzyme A; Cytidine monophosphate; Cytidine triphosphate; Dihydroxyacetone phosphate; Glycerol 3-phosphate; Hydrogen Ion; LysoPA(18:1(9Z)/0:0); NAD; NADH; Oleoyl-CoA; PA(18:1(9Z)/18:0); PG(16:0/16:0); PGP(18:1(9Z)/18:0); Phosphate; Pyrophosphate; Stearoyl-CoA; Water

## Description
Cardiolipin (CL) is an important component of the inner mitochondrial membrane where it constitutes about 20% of the total lipid composition. It is essential for the optimal function of numerous enzymes that are involved in mitochondrial energy metabolism (Wikipedia). Cardiolipin biosynthesis occurs mainly in the mitochondria, but there also exists an alternative synthesis route for CDP-diacylglycerol that takes place in the endoplasmic reticulum. This second route may supplement this pathway. All membrane-localized enzymes are coloured dark green in the image. First, dihydroxyacetone phosphate (or glycerone phosphate) from glycolysis is used by the cytosolic enzyme glycerol-3-phosphate dehydrogenase [NAD(+)] to synthesize sn-glycerol 3-phosphate. Second, the mitochondrial outer membrane enzyme glycerol-3-phosphate acyltransferase esterifies an acyl-group to the sn-1 position of sn-glycerol 3-phosphate to form 1-acyl-sn-glycerol 3-phosphate (lysophosphatidic acid or LPA). Third, the enzyme 1-acyl-sn-glycerol-3-phosphate acyltransferase converts LPA into phosphatidic acid (PA or 1,2-diacyl-sn-glycerol 3-phosphate) by esterifying an acyl-group to the sn-2 position of the glycerol backbone. PA is then transferred to the inner mitochondrial membrane to continue cardiolipin synthesis. Fourth, magnesium-dependent phosphatidate cytidylyltransferase catalyzes the conversion of PA into CDP-diacylglycerol. Fifth, CDP-diacylglycerol--glycerol-3-phosphate 3-phosphatidyltransferase synthesizes phosphatidylglycerophosphate (PGP). Sixth, phosphatidylglycerophosphatase and protein-tyrosine phosphatase dephosphorylates PGP to form phosphatidylglycerol (PG). Last, cardiolipin synthase catalyzes the synthesis of cardiolipin by transferring a phosphatidyl group from a second CDP-diacylglycerol to PG. It requires a divalent metal cation cofactor.

## References
PMID 3027100, PMID 3755721, PMID 3015943, PMID 1721057, PMID 16682971, PMID 16141072